A KEGG organism pathway
Organism: Sulfolobus acidocaldarius DSM 639 (Prokaryotes > Archaea > Thermoproteota > Sulfolobus)
Genes are placed on KEGG's reference pathway by orthology. The organism may not use every step.

[Genes]
Saci_0656: protease regulatory protein [K03420]
psmA (Saci_0613): proteasome alpha subunit [K03432; EC 3.4.25.1]
Saci_0662: proteasome protease subunit [K03433; EC 3.4.25.1]
Saci_0909: proteasome beta subunit precursor [K03433; EC 3.4.25.1]

Name of this pathway: Proteasome - Sulfolobus acidocaldarius DSM 639
KEGG pathway sai03050
Class: Genetic Information Processing > Folding, sorting and degradation
